AGORA2 Staphylococcus aureus M0438: ROS detoxification
Organism: Staphylococcus aureus M0438
3 reactions and 8 genes.

reaction | equation | compartment | EC | gene rule | PMID
Superoxide Dismutase | 2 H+ + 2 superoxide -> Hydrogen peroxide + O2 | cytosol | 1.15.1.1 | (UIA_RS10925 or UIA_RS03345) or (UIA_RS03345 or UIA_RS10925) | -
hydrogen peroxide reductase (thioredoxin) | Hydrogen peroxide + Reduced thioredoxin -> 2 H2O + Oxidized thioredoxin | cytosol | 1.11.1.7 | UIA_RS06815 or UIA_RS13055 or UIA_RS15870 or UIA_RS08425 or UIA_RS06850 | -
Hydrogen-Peroxide:Hydrogen-Peroxide Oxidoreductase Ec:1.11.1.6 | 2 Hydrogen peroxide -> 2 H2O + O2 | cytosol | 1.11.1.6 | UIA_RS09450 | -

Genes: UIA_RS10925, UIA_RS03345, UIA_RS06815, UIA_RS13055, UIA_RS15870, UIA_RS08425, UIA_RS06850, UIA_RS09450